One subsystem of model_Enovogranatense_leaf (Grupo-de-Diseno-de-Productos-y-Procesos/GEMs-E.-novogranatense), a genome-scale metabolic model of an organism or community that the file does not name: 3 reactions.
The model file names no subsystems; reactions are grouped by the subsystem or pathway that their identifiers have in BiGG, VMH, KEGG or MetaCyc, so a group may be only a fragment of its pathway.

reaction | equation | compartment | EC | gene rule | PMID
Transport of phopshoenolpyruvate | Phosphoenolpyruvate [cytosol] <-> Phosphoenolpyruvate [d0] | several | - | - | -
Transport of phopshoenolpyruvate | Phosphoenolpyruvate [cytosol] <-> Phosphoenolpyruvate [m0] | several | - | - | -
Transport of phopshoenolpyruvate | Phosphoenolpyruvate [cytosol] <-> Phosphoenolpyruvate [compartment x0] | several | - | - | -

Subsystem: C4 photosynthetic carbon assimilation cycle, PEPCK type